AGORA2 Bacillus cereus Rock3 42: Glutamate metabolism
Organism: Bacillus cereus Rock3 42
14 reactions and 23 genes.

reaction | equation | compartment | EC | gene rule | PMID
P5CD: 1-pyrroline-5-carboxylate dehydrogenase | 1-Pyrroline-5-carboxylate + 2 H2O + NAD+ -> L-glutamate + H+ + NADH | cytosol | 1.5.1.12 | BCERE0021_RS01555 | -
G1PT: ATP:L-glutamate 1-phosphotransferase | ATP + L-glutamate + H+ <-> ADP + L-Glutamyl 1-phosphate | cytosol | - | WP_001036344.1 or BCERE0021_RS24790 | -
GLNS: Glutamine Synthetase | ATP + L-glutamate + Ammonium -> ADP + L-glutamine + H+ + phosphate | cytosol | 6.3.1.2 | 526985.3.104_18.peg | -
GLUGT: L-Glutamine:D-glutamyl-peptide 5-glutamyltransferase | D-Glutamyl-peptide + L-glutamine <-> 5-L-Glutamyl-D-glutamyl-peptide + Ammonium | cytosol | - | WP_000635327.1 or BCERE0021_RS18940 | -
GLUN: glutaminase | L-glutamine + H2O -> L-glutamate + Ammonium | cytosol | 1.4.1.13, 1.4.7.1, 3.5.1.2, 3.5.1.38, 4.3.3.6, 6.3.4.2, 6.3.5.2, 6.3.5.4, 6.3.5.5 | 526985.3.2238.peg | -
GLUDC: Glutamate Decarboxylase | L-glutamate + H+ -> 4-Aminobutanoate + CO2 | cytosol | 4.1.1.15 | WP_001075275.1 or BCERE0021_RS18945 or WP_000084880.1 | -
ABTA: 4-aminobutyrate transaminase | 4-Aminobutanoate + 2-Oxoglutarate -> L-glutamate + Succinic semialdehyde | cytosol | 2.6.1.19 | BCERE0021_RS01635 | -
GLUOX: L-Glutamate:NADP+ oxidoreductase (transaminating) | 2 L-glutamate + NADP+ <-> 2-Oxoglutarate + L-glutamine + H+ + NADPH | cytosol | 1.4.1.13 | (BCERE0021_RS13030 or BCERE0021_RS02370) and unknown gene | -
ALATA_D: D-alanine transaminase | 2-Oxoglutarate + D-alanine <-> D-Glutamate + Pyruvate | cytosol | 2.6.1.21 | (BCERE0021_RS25540 or BCERE0021_RS10660) or (WP_002055202.1 or WP_000648357.1) | -
GLUHL: D-Glutamate hydro-lyase (cyclizing) | D-Glutamate <-> 5-Oxo-D-proline + H2O | cytosol | - | WP_000621729.1 or BCERE0021_RS21460 | -
GLUOOR: D-Glutamate(D-aspartate):oxygen oxidoreductase (deaminating) | D-Glutamate + H2O + O2 -> 2-Oxoglutarate + Hydrogen peroxide + Ammonium | cytosol | - | WP_001215249.1 | -
GLUSx: glutamate synthase (NADH2) | 2-Oxoglutarate + L-glutamine + H+ + NADH -> 2 L-glutamate + NAD+ | cytosol | 1.4.1.13 | 526985.3.2279_1.peg | -
GLUR: glutamate racemase | D-Glutamate <-> L-glutamate | cytosol | 5.1.1.3 | 526985.3.2601.peg or 526985.3.982.peg | -
PUTA3: 1-pyrroline-5-carboxylate dehydrogenase | L-Glutamate 5-semialdehyde + H2O + NAD+ -> L-glutamate + 2 H+ + NADH | cytosol | 1.5.1.12 | BCERE0021_RS01555 | -

Genes: BCERE0021_RS01635, BCERE0021_RS25540, BCERE0021_RS10660, WP_002055202.1, WP_000648357.1, WP_001036344.1, BCERE0021_RS24790, 526985.3.104_18.peg, WP_001075275.1, BCERE0021_RS18945, WP_000084880.1, WP_000635327.1, BCERE0021_RS18940, WP_000621729.1, BCERE0021_RS21460, 526985.3.2238.peg, WP_001215249.1, BCERE0021_RS13030, BCERE0021_RS02370, 526985.3.2601.peg, 526985.3.982.peg, 526985.3.2279_1.peg, BCERE0021_RS01555